glycolysis II (from fructose 6-phosphate) in an organism or community that the file does not name
Subsystem of 4_gapfilling_aucome (AuReMe/MeneVal), a genome-scale metabolic model of an organism or community that the file does not name. It holds 11 reactions and 23 genes.

reaction | equation | compartment | EC | gene rule | PMID
Enolase | 2-phospho-D-glycerate <=> H2O + phosphoenolpyruvate | cytosol | - | (c1971) or (c3344) or (c4920) | -
Pyruvate kinase I | H+ + phosphoenolpyruvate + ADP => pyruvate + ATP | cytosol | - | (c2268) or (c2071) | -
Phosphoenolpyruvate synthase | H2O + ATP + pyruvate <=> 2 H+ + phosphate + phosphoenolpyruvate + AMP | cytosol | - | c2098 | -
Probable phosphoglycerate mutase 2 | 2-phospho-D-glycerate <=> 3-phospho-D-glycerate | cytosol | - | (c4438) or (c0831) or (c5482) | -
Phosphoglycerate kinase | 3-phospho-D-glycerate + ATP <=> 3-phospho-D-glyceroyl phosphate + ADP | cytosol | - | c3504 | -
Glyceraldehyde 3-phosphate dehydrogenase A | D-glyceraldehyde 3-phosphate + phosphate + NAD+ <=> H+ + 3-phospho-D-glyceroyl phosphate + NADH | cytosol | - | (c2184) or (c1843) | -
Probable phosphoglycerate mutase 2 | 2-phospho-D-glycerate <=> 3-phospho-D-glycerate | cytosol | - | (c0831) or (c5482) or (c4438) | -
6-phosphofructokinase isozyme 2 | ATP + β-D-fructofuranose 6-phosphate => H+ + ADP + β-D-fructose 1,6-bisphosphate | cytosol | - | (c4867) or (c2121) | -
Fructose-bisphosphate aldolase class II | β-D-fructose 1,6-bisphosphate <=> glycerone phosphate + D-glyceraldehyde 3-phosphate | cytosol | - | (c3503) or (c4284) or (c2623) or (c4483) or (c2177) | -
Triosephosphate isomerase | D-glyceraldehyde 3-phosphate <=> glycerone phosphate | cytosol | - | c4871 | -
Fructose-1,6-bisphosphatase | β-D-fructose 1,6-bisphosphate + H2O => phosphate + β-D-fructofuranose 6-phosphate | cytosol | - | (c5329) or (c4877) or (c0843) | -

Genes: c1971, c3344, c4920, c4438, c0831, c5482, c4867, c2121, c3503, c4284, c2623, c4483, c2177, c5329, c4877, c0843, c2184, c1843, c2268, c2071, c2098, c3504, c4871